One subsystem of AGORA2 Helicobacter pylori Hp P 3b, a genome-scale metabolic model of Helicobacter pylori Hp P 3b, version 2.01: 18 reactions and 10 genes.
Reactions are grouped by the subsystem they have in other AGORA2 strains.

1. alcophosphamide:NAD+ oxidoreductase
   Aldophosphamide + H+ + NADH <=> Alcophosphamide + NAD+  (cytoplasm)
   Genes: AYS51_RS03375 or AYS51_RS07490

2. 2-carboxybenzaldehyde dehydrogenase
   H2O + NAD+ + o-Formylbenzoic acid <=> 2 H+ + NADH + Phthalate  (cytoplasm)
   Genes: WP_000860970.1 or AYS51_RS05780

3. cis-3-Chloro-2-propene-1-ol:NAD+ oxidoreductase
   cis-3-Chloro-2-propene-1-ol + NAD+ <=> cis-3-Chloroallyl aldehyde + H+ + NADH  (cytoplasm)
   Genes: AYS51_RS03375 or AYS51_RS07490

4. 5-deoxy-5-fluorocytidine aminohydrolase
   5-Deoxy-5-fluorocytidine + H2O + H+ <=> 5-Deoxy-5-fluorouridine + Ammonium  (cytoplasm)
   Genes: AYS51_RS02705

5. formaldehyde:NAD+ oxidoreductase (mycothiol-formylating)
   formaldehyde + Mycothiol + NAD+ <=> H+ + NADH + S-Formylmycothiol  (cytoplasm)
   Genes: AYS51_RS05780 or WP_000860970.1

6. ATP:guanidinoethyyl-methyl-phosphate phosphotransferase
   ATP + Guanidinoethyl methyl phosphate <=> ADP + H+ + N-Phosphoguanidinoethyl methyl phosphate  (cytoplasm)
   Genes: AYS51_RS02125

7. Trichloroethanol:NAD+ Oxidoreductase, EC 1.1.1.1
   Chloral Hydrate + H+ + NADH => Trichloroethanol + H2O + NAD+  (cytoplasm)
   Genes: AYS51_RS07490 or AYS51_RS03375

8. 4-Hydroxymethylsalicylaldehyde: NAD+ Oxidoreductase
   2-Hydroxy-4-hydroxymethyl-benzaldehyde + H2O + NAD+ <=> 4-Hydroxymethylsalicylate + 2 H+ + NADH  (cytoplasm)
   Genes: AYS51_RS05780 or WP_000860970.1

9. 1-Hydroxy-2-naphthaldehyde: NAD+ Oxidoreductase
   1-Hydroxy-2-naphthaldehyde + H2O + NAD+ <=> 1-Hydroxy-2-naphthoate + 2 H+ + NADH  (cytoplasm)
   Genes: WP_000860970.1 or AYS51_RS05780

10. 4-hydroxy-5-phenyltetrahydro-1,3-oxazin-2-one:NAD+ oxidoreductase
   4-Hydroxy-5-phenyltetrahydro-1,3-oxazin-2-one + NAD+ <=> 5-Phenyl-1,3-oxazinane-2,4-dione + H+ + NADH  (cytoplasm)
   Genes: AYS51_RS07490 or AYS51_RS03375

11. ATP:5-methyldeoxycytidine-5-phosphate phosphotransferase
   ATP + Deoxy-5-methylcytidylate <=> 5-Methyldeoxycytidine diphosphate + ADP  (cytoplasm)
   Genes: WP_001148063.1

12. 3-Methylsalicylaldehyde: NAD+ Oxidoreductase
   H2O + 2-Hydroxy-3-methylbenzaldehyde + NAD+ <=> 3-Methylsalicylate + 2 H+ + NADH  (cytoplasm)
   Genes: WP_000860970.1 or AYS51_RS05780

13. 1-Naphthaldehyde: NAD+ Oxidoreductase
   1-Naphthaldehyde + H2O + NAD+ <=> alpha-Naphthoic acid + 2 H+ + NADH  (cytoplasm)
   Genes: WP_000860970.1 or AYS51_RS05780

14. 2-Naphthaldehyde: NAD+ Oxidoreductase
   2-Naphthaldehyde + H2O + NAD+ <=> beta-Naphthoic acid + 2 H+ + NADH  (cytoplasm)
   Genes: WP_000860970.1 or AYS51_RS05780

15. 2-phenyl-1,3-propanediol monocarbamate:NAD+ oxidoreductase
   2-Phenyl-1,3-propanediol monocarbamate + NAD+ <=> 3-Carbamoyl-2-phenylpropionaldehyde + H+ + NADH  (cytoplasm)
   Genes: AYS51_RS07490 or AYS51_RS03375

16. trans-3-Chloro-2-propene-1-ol:NAD+ oxidoreductase
   NAD+ + trans-3-Chloro-2-propene-1-ol <=> H+ + NADH + trans-3-Chloroallyl aldehyde  (cytoplasm)
   Genes: AYS51_RS03375 or AYS51_RS07490

17. 6-thioinosine 5-monophosphate:NAD+ oxidoreductase
   6-Thioinosine 5-monophosphate + H2O + NAD+ <=> 6-Thioxanthine 5-monophosphate + H+ + NADH  (cytoplasm)
   Genes: WP_001221706.1

18. ATP:viomycin O-phosphotransferase
   ATP + Viomycin <=> ADP + H+ + O-Phosphoviomycin  (cytoplasm)
   Genes: WP_001279193.1 or AYS51_RS03315

Genes: AYS51_RS03375, AYS51_RS07490, WP_000860970.1, AYS51_RS05780, AYS51_RS02705, AYS51_RS02125, WP_001148063.1, WP_001221706.1, WP_001279193.1, AYS51_RS03315

Subsystem: Xenobiotics metabolism